140.36 (emmamglass/PATHGENN): Thiamine metabolism
Organism: Borrelia hermsii
3 reactions and 3 genes.
The model file names no subsystems; reactions are grouped by the subsystem or pathway that their identifiers have in BiGG, VMH, KEGG or MetaCyc, so a group may be only a fragment of its pathway.
Identifiers like psuu:Psuf_007680 are KEGG genes, often of other species, which seem to stand in for this genome's matching genes.

1. Thiamin Diphosphate Phosphohydrolase, EC 3.6.1.15
   TPP + H2O <-> Phosphate + H+ + Thiamine phosphate  (cytosol)
   Genes: psuu:Psuf_007680 or bhr:BH0099

2. Rxnqt-4191.D, EC 3.1.3.-, 3.1.3.100, 3.1.3.2
   Thiamine phosphate + H2O -> Thiamin + Phosphate + H+  (cytosol)
   Genes: psuu:Psuf_007680 or bhr:BH0099

3. glycine oxidase, EC 1.4.3.19
   Glycine -> Iminoglycine + 2 H+  (cytosol)
   Genes: alm:AO498_14710

Genes: psuu:Psuf_007680, bhr:BH0099, alm:AO498_14710